418136.12 (emmamglass/PATHGENN): Inositol phosphate metabolism
Organism: Francisella tularensis subsp. tularensis WY96-3418
3 reactions and 2 genes.
The model file names no subsystems; reactions are grouped by the subsystem or pathway that their identifiers have in BiGG, VMH, KEGG or MetaCyc, so a group may be only a fragment of its pathway.
Identifiers like hao:PCC7418_2684 are KEGG genes, often of other species, which seem to stand in for this genome's matching genes.

1. Myo-Inositol-Hexaphosphate 3-Phosphohydrolase (rxn28543_c), EC 3.1.3.62, 3.1.3.8
   Phytate + H2O ⇌ Inositol 1,2,4,5,6-pentakisphosphate + Phosphate  (cytosol)
   Genes: hao:PCC7418_2684

2. 1D-myo-Inositol 1-phosphate phosphohydrolase (rxn30897_c), EC 3.1.3.25
   Inositol 1-phosphate + H2O → L-Inositol + Phosphate  (cytosol)
   Genes: ftu:FTT_1382

3. 1D-myo-Inositol 4-phosphate phosphohydrolase (rxn28169_c), EC 3.1.3.25
   Inositol 4-phosphate + H2O → Phosphate + L-Inositol  (cytosol)
   Genes: ftu:FTT_1382